# Biosynthesis of various siderophores - Francisella tularensis subsp. tularensis NE061598
KEGG pathway ftr00975
Organism: Francisella tularensis subsp. tularensis NE061598 (Prokaryotes > Bacteria > other Gammaproteobacteria > Francisella)
The steps and any description are KEGG's general ones. This genome's genes are matched to them by orthology.
Class: Metabolism > Biosynthesis of other secondary metabolites

Genes
* NE061598_00165: hypothetical protein [K28702; EC 6.3.2.-]
* NE061598_00155: diaminopimelate decarboxylase [K28703; EC 4.1.1.-]

Modules complete in this genome
* Rhizoferrin biosynthesis, ornithine + citrate => rhizoferrin (M01057)
